One subsystem of Oleispira_sp_MAG_03_testmultiplegenomes (TheMEMOLab/SalmonMicrobialGenomeAtlas_SMGA), a genome-scale metabolic model of an organism or community that the file does not name: 11 reactions and 14 genes.
The model file names no subsystems; reactions are grouped by the subsystem or pathway that their identifiers have in BiGG, VMH, KEGG or MetaCyc, so a group may be only a fragment of its pathway.

- ATP + NAD+ <-> H+ + ADP + NADP+ in the cytosol. ATP NAD plus 2 phosphotransferase (EC 2.7.1.23), encoded by Oleispira_sp._MAG_03__testmultiplegenomes.RAST.CDS.3220.
- NAD+ + NADPH -> NADH + NADP+ in the cytosol. NADPH NAD plus oxidoreductase (EC 1.6.1.1, 1.6.1.2, 1.6.1.3), encoded by Oleispira_sp._MAG_03__testmultiplegenomes.RAST.CDS.769 or Oleispira_sp._MAG_03__testmultiplegenomes.RAST.CDS.2120 or Oleispira_sp._MAG_03__testmultiplegenomes.RAST.CDS.770 or (Oleispira_sp._MAG_03__testmultiplegenomes.RAST.CDS.768 or Oleispira_sp._MAG_03__testmultiplegenomes.RAST.CDS.2836).
- ATP + NMN -> Diphosphate + NAD+ in the cytosol. ATP nicotinamide nucleotide adenylyltransferase (EC 2.7.7.1, 2.7.7.18), encoded by Oleispira_sp._MAG_03__testmultiplegenomes.RAST.CDS.515.
- O2 + L-Aspartate -> H+ + Hydrogen peroxide + Iminoaspartate in the cytosol. L aspartate oxygen oxidoreductase (EC 1.4.3.16), encoded by Oleispira_sp._MAG_03__testmultiplegenomes.RAST.CDS.2894.
- Iminoaspartate + Dihydroxyacetone phosphate -> 2 H2O + Phosphate + Quinolinate in the cytosol. glycerone phosphate iminosuccinate alkyltransferase cyclizing (EC 2.5.1.72), encoded by Oleispira_sp._MAG_03__testmultiplegenomes.RAST.CDS.573.
- H+ + 5-Phospho-alpha-D-ribose 1-diphosphate + Quinolinate -> Diphosphate + CO2 + Nicotinate D-ribonucleotide in the cytosol. Nicotinate nucleotide pyrophosphate phosphoribosyltransferase carboxylating (EC 2.4.2.19), encoded by Oleispira_sp._MAG_03__testmultiplegenomes.RAST.CDS.2086.
- H2O + NMN <-> Ammonium + Nicotinate D-ribonucleotide in the cytosol. Nicotinamide D ribonucleotide amidohydrolase (EC 3.5.1.42), encoded by Oleispira_sp._MAG_03__testmultiplegenomes.RAST.CDS.2276.
- ATP + Nicotinate D-ribonucleotide <-> Diphosphate + Deamino-NAD+ in the cytosol. ATP nicotinamide nucleotide adenylyltransferase (EC 2.7.7.1, 2.7.7.18), encoded by Oleispira_sp._MAG_03__testmultiplegenomes.RAST.CDS.515.
- ATP + Ammonium + Deamino-NAD+ -> 2 H+ + Diphosphate + AMP + NAD+ in the cytosol. deamido NAD plus ammonia ligase AMP forming (EC 6.3.1.5, 6.3.5.1), encoded by Oleispira_sp._MAG_03__testmultiplegenomes.RAST.CDS.1382.
- H2O + Nicotinate D-ribonucleotide -> Phosphate + Nicotinate D-ribonucleoside in the cytosol. Nicotinate D ribonucleotide phosphohydrolase (EC 3.1.3.5), encoded by Oleispira_sp._MAG_03__testmultiplegenomes.RAST.CDS.201 or Oleispira_sp._MAG_03__testmultiplegenomes.RAST.CDS.2699.
- H2O + NMN -> Phosphate + N Ribosylnicotinamide in the cytosol. Nicotinamide ribonucleotide phosphohydrolase (EC 3.1.3.5), encoded by Oleispira_sp._MAG_03__testmultiplegenomes.RAST.CDS.201.

Subsystem: Nicotinate and nicotinamide metabolism